One subsystem of filtered-Reactions.tbl (DriesClose/Validation-PaRMMoSaHN), a genome-scale metabolic model of an organism or community that the file does not name: 8 reactions and 7 genes.

1. Phosphoenolpyruvate:UDP-N-acetyl-D-glucosamine 1-carboxyvinyl-transferase, EC 2.5.1.7
   Phosphoenolpyruvate + UDP-N-acetylglucosamine => Phosphate + UDP-N-acetylglucosamine enolpyruvate  (cytosol)
   Genes: MAHDIM_02205 or MAHDIM_03020
   KEGG R00660; MetaNetX MNXR105032

2. UDP-N-acetylmuramate:NADP+ oxidoreductase, EC 1.3.1.98, 1.1.1.158
   H+ + NADH + UDP-N-acetylglucosamine enolpyruvate => NAD + UDP-MurNAc  (cytosol)
   Genes: MAHDIM_06615
   MetaNetX MNXR108012

3. UDP-N-acetylmuramate:L-alanine ligase (ADP-forming), EC 6.3.2.8
   ATP + L-Alanine + UDP-MurNAc => Phosphate + H+ + ADP + UDP-N-acetylmuramoyl-L-alanine  (cytosol)
   Genes: MAHDIM_11720
   MetaNetX MNXR105039

4. UDP-N-acetylmuramate:NADP+ oxidoreductase, EC 1.3.1.98, 1.1.1.158
   H+ + NADPH + UDP-N-acetylglucosamine enolpyruvate => NADP + UDP-MurNAc  (cytosol)
   Genes: MAHDIM_06615
   MetaNetX MNXR105041

5. D-AlanineD-Alanine ligase (ADP-forming), EC 6.3.2.4
   ATP + 2 D-Alanine => Phosphate + H+ + ADP + Ala-Ala  (cytosol)
   Genes: MAHDIM_02355
   KEGG R01150; MetaNetX MNXR95678

6. UDP-N-acetylmuramoyl-L-alanyl-D-glutamyl-L-lysine:alanyl-D-alanine ligase (ADP-forming), EC 6.3.2.10
   ATP + Ala-Ala + UDP-N-acetylmuramoyl-L-alanyl-D-glutamyl-L-lysine => Phosphate + H+ + ADP + UDP-N-acetylmuramoyl-L-alanyl-D-glutamyl-L-lysyl-D-alanyl-D-alanine  (cytosol)
   Genes: MAHDIM_02360

7. UDP-N-acetylmuramoyl-L-alanyl-D-glutamyl-meso-2,6-diaminoheptanedioate:D-alanyl-D-alanine ligase(ADP-forming), EC 6.3.2.10
   ATP + Ala-Ala + UDP-N-acetylmuramoyl-L-alanyl-D-gamma-glutamyl-meso-2-6-diaminopimelate => Phosphate + H+ + ADP + UDP-N-acetylmuramoyl-L-alanyl-D-glutamyl-6-carboxy-L-lysyl-D-alanyl- D-alanine  (cytosol)
   Genes: MAHDIM_02360
   KEGG R04617; MetaNetX MNXR109004

8. UDP-N-acetylmuramoyl-L-alanyl-D-glutamate:(L)-meso-2,6-diaminoheptanedioate gamma-ligase (ADP-forming), EC 6.3.2.13
   ATP + meso-2,6-Diaminopimelate + UDP-N-acetylmuramoyl-L-alanyl-D-glutamate => Phosphate + H+ + ADP + UDP-N-acetylmuramoyl-L-alanyl-D-gamma-glutamyl-meso-2-6-diaminopimelate  (cytosol)
   Genes: MAHDIM_10240
   KEGG R02788; MetaNetX MNXR107722

Subsystem: UDP-N-acetylmuramoyl-pentapeptide biosynthesis III (meso-diaminopimelate containing)